One subsystem of GCA_040096145.1 (dienerlab/2026_strain_course), a genome-scale metabolic model of an organism or community that the file does not name: 8 reactions and 15 genes.

1. 4-hydroxybenzaldehyde:NAD+ oxidoreductase, EC 1.2.1.28
   H2O + NAD + p-Hydroxybenzaldehyde ⇌ 2 H+ + NADH + 4-Hydroxybenzoate  (cytosol)
   Genes: JBBMFH010000007_1_132 or JBBMFH010000012_1_32 or JBBMFH010000016_1_84 or JBBMFH010000029_1_24 or JBBMFH010000035_1_39 or JBBMFH010000042_1_10
   KEGG R01293; MetaNetX MNXR105209

2. Benzaldehyde:NAD+ oxidoreductase, EC 1.2.1.29
   H2O + NAD + Benzaldehyde ⇌ 2 H+ + NADH + Benzoate  (cytosol)
   Genes: JBBMFH010000007_1_132 or JBBMFH010000012_1_32 or JBBMFH010000012_1_91 or JBBMFH010000016_1_84 or JBBMFH010000017_1_39 or JBBMFH010000029_1_24 or JBBMFH010000035_1_39 or JBBMFH010000042_1_10
   KEGG R01419, R01486; MetaNetX MNXR96365

3. Phenylethylalcohol:NAD+ oxidoreductase, EC 1.1.1.1
   NAD + 2-phenylethanol ⇌ H+ + NADH + alpha-Tolualdehyde  (cytosol)
   Genes: JBBMFH010000005_1_43 or JBBMFH010000012_1_48 or JBBMFH010000019_1_57 or JBBMFH010000020_1_18 or JBBMFH010000021_1_49 or JBBMFH010000036_1_31 or JBBMFH010000064_1_4
   KEGG R02611; MetaNetX MNXR95722

4. 4-Hydroxyphenylethanol:NAD+ oxidoreductase, EC 1.1.1.1
   NAD + Tyrosol ⇌ H+ + NADH + 4-Hydroxyphenylacetaldehyde  (cytosol)
   Genes: JBBMFH010000005_1_43 or JBBMFH010000012_1_48 or JBBMFH010000019_1_57 or JBBMFH010000020_1_18 or JBBMFH010000021_1_49 or JBBMFH010000036_1_31 or JBBMFH010000064_1_4
   KEGG R04304; MetaNetX MNXR108795

5. p-Methylbenzaldehyde:NADP+ oxidoreductase, EC 1.2.1.28
   H2O + NADP + p-Tolualdehyde ⇌ 2 H+ + NADPH + Toluate  (cytosol)
   KEGG R05289; MetaNetX MNXR109459

6. rxn03934, EC 1.2.1.28
   H2O + NADP + o-Tolualdehyde ⇌ 2 H+ + NADPH + o-Toluate  (cytosol)
   KEGG R05663; MetaNetX MNXR109745

7. rxn03935, EC 1.2.1.28
   H2O + NADP + m-Tolualdehyde ⇌ 2 H+ + NADPH + m-toluate  (cytosol)
   KEGG R05664; MetaNetX MNXR109746

8. 3-hydroxybenzaldehyde:NAD+ oxidoreductase, EC 1.2.1.28
   H2O + NAD + 3-Hydroxybenzaldehyde ⇌ 2 H+ + NADH + 3-Hydroxybenzoate  (cytosol)
   Genes: JBBMFH010000007_1_132 or JBBMFH010000012_1_32 or JBBMFH010000016_1_84 or JBBMFH010000029_1_24 or JBBMFH010000035_1_39 or JBBMFH010000042_1_10
   KEGG R07667; MetaNetX MNXR111262

Genes: JBBMFH010000007_1_132, JBBMFH010000012_1_32, JBBMFH010000016_1_84, JBBMFH010000029_1_24, JBBMFH010000035_1_39, JBBMFH010000042_1_10, JBBMFH010000012_1_91, JBBMFH010000017_1_39, JBBMFH010000005_1_43, JBBMFH010000012_1_48, JBBMFH010000019_1_57, JBBMFH010000020_1_18, JBBMFH010000021_1_49, JBBMFH010000036_1_31, JBBMFH010000064_1_4

Subsystem: 3-chlorotoluene degradation II